One subsystem of Generated by homology with MetaCyc database (JunGeng/Microbiota-D3), a genome-scale metabolic model of Pseudoflavonifractor capillosus ATCC 29799: 3 reactions and 4 genes.

1. UTP-glucose-1-phosphate uridylyltransferase;UTP--glucose-1-phosphate uridylyltransferase;UDP-glucose pyrophosphorylase;UTPmdashglucose-1-phosphate uridylyltransferase;UTP:glucose-1-phosphate uridylyltransferase;UDP-galactose/glucose pyrophosphorylase;UDP-D-glucose pyrophosphorylase, EC 2.7.7.64, 2.7.7.9
   alpha-D-glucopyranose 1-phosphate + H+ + UTP ⇌ UDP-alpha-D-glucose + diphosphate  (system)
   Genes: WP_006572926.1
   Evidence: PMID 16829585

2. UDP-glucose 4-epimerase;UDP-galactose 4-epimerase;UDP-D-glucose/UDP-D-galactose 4-epimerase;UDP-glucose-4-epimerase, EC 5.1.3.2
   UDP-alpha-D-glucose ⇌ UDP-alpha-D-galactose  (system)
   Genes: WP_006571610.1 or WP_006575138.1

3. galactokinase, EC 2.7.1.6
   alpha-D-galactopyranose + ATP ⇌ ADP + alpha-D-galactose 1-phosphate + H+  (system)
   Genes: WP_040647962.1

Genes: WP_006572926.1, WP_040647962.1, WP_006571610.1, WP_006575138.1

Subsystem: stachyose degradation